Pathway: One carbon pool by folate - Pseudomonas sp. W03
KEGG pathway pswo00670
Organism: Pseudomonas sp. W03 (Prokaryotes > Bacteria > other Gammaproteobacteria > Pseudomonas)
The steps and any description are KEGG's general ones. This genome's genes are matched to them by orthology.
Class: Metabolism > Metabolism of cofactors and vitamins

Betaine biosynthesis, choline => betaine (module M00555, complete in this genome):
1. Choline => Betaine aldehyde. Choline + Acceptor <=> Betaine aldehyde + Reduced acceptor (R01025, EC 1.1.99.1). Catalysed by choline dehydrogenase: SD196_05950, betA (SD196_13250), betA (SD196_26690).
2. Betaine aldehyde => Betaine. Betaine aldehyde + NAD+ + H2O <=> Betaine + NADH + 2 H+ (R02565, EC 1.2.1.8). Catalysed by betaine-aldehyde dehydrogenase: SD196_03840, SD196_14800, SD196_22325, betB (SD196_26695). Alternatively: Betaine aldehyde + NADP+ + H2O <=> Betaine + NADPH + 2 H+ (R02566, EC 1.2.1.8). Catalysed by betaine-aldehyde dehydrogenase: SD196_03840, SD196_14800, SD196_22325, betB.

Cysteine biosynthesis, homocysteine + serine => cysteine (module M00338, complete in this genome):
1. L-Serine + L-Homocysteine => L-Cystathionine. L-Serine + L-Homocysteine <=> L-Cystathionine + H2O (R01290, EC 4.2.1.22). Catalysed by cystathionine beta-synthase: SD196_01920.
2. L-Cystathionine => L-Cysteine. L-Cystathionine + H2O <=> L-Cysteine + Ammonia + 2-Oxobutanoate (R01001, EC 4.4.1.1). Catalysed by cystathionine gamma-lyase: SD196_01925.

Methionine degradation (module M00035, partly present):
1. L-Methionine => S-Adenosyl-L-methionine. Orthophosphate + Diphosphate + S-Adenosyl-L-methionine <=> ATP + L-Methionine + H2O (R00177, EC 2.5.1.6). Catalysed by S-adenosylmethionine synthetase: metK (SD196_24950).
2. S-Adenosyl-L-methionine => S-Adenosyl-L-homocysteine. Reaction R04858. No gene is listed for this step.
3. S-Adenosyl-L-homocysteine => L-Homocysteine. S-Adenosyl-L-homocysteine + H2O <=> Adenosine + L-Homocysteine (R00192, EC 3.13.2.1). Catalysed by adenosylhomocysteinase: ahcY (SD196_25035).
4. L-Serine + L-Homocysteine => L-Cystathionine. Reaction R01290 (SD196_01920), as in step 1 of module M00338.

C1-unit interconversion, prokaryotes (module M00140, partly present):
1. Tetrahydrofolate <=> 5,10-Methylenetetrahydrofolate. 5,10-Methylenetetrahydrofolate + Glycine + H2O <=> Tetrahydrofolate + L-Serine (R00945, EC 2.1.2.1). Catalysed by glycine hydroxymethyltransferase: glyA (SD196_04325), glyA (SD196_13210), glyA (SD196_26855).
2. 5,10-Methylenetetrahydrofolate <=> 5,10-Methenyltetrahydrofolate. 5,10-Methylenetetrahydrofolate + NADP+ <=> 5,10-Methenyltetrahydrofolate + NADPH (R01220, EC 1.5.1.5). Catalysed by methylenetetrahydrofolate dehydrogenase (NADP+) / methenyltetrahydrofolate cyclohydrolase: folD (SD196_10885).
3. 5,10-Methenyltetrahydrofolate <=> 10-Formyltetrahydrofolate. 5,10-Methenyltetrahydrofolate + H2O <=> 10-Formyltetrahydrofolate + H+ (R01655, EC 3.5.4.9). Catalysed by methylenetetrahydrofolate dehydrogenase (NADP+) / methenyltetrahydrofolate cyclohydrolase: folD; methenyltetrahydrofolate cyclohydrolase: SD196_09270.
4. 10-Formyltetrahydrofolate <=> Tetrahydrofolate. Reaction R00943. No gene is listed for this step.

Further reactions:
  5-Methyltetrahydrofolate <=> Tetrahydrofolate. 5-Methyltetrahydrofolate + L-Homocysteine <=> Tetrahydrofolate + L-Methionine (R00946, EC 2.1.1.13). Catalysed by 5-methyltetrahydrofolate--homocysteine methyltransferase: metH (SD196_11150).
  Tetrahydrofolate <=> 5,10-Methylenetetrahydrofolate. [Protein]-S8-aminomethyldihydrolipoyllysine + Tetrahydrofolate <=> Dihydrolipoylprotein + 5,10-Methylenetetrahydrofolate + Ammonia (R04125, EC 2.1.2.10). Catalysed by glycine cleavage system T protein (aminomethyltransferase): gcvT (SD196_01585), gcvT (SD196_13200).
  5,10-Methylenetetrahydrofolate <=> Dihydrofolate. dUMP + 5,10-Methylenetetrahydrofolate <=> Dihydrofolate + dTMP (R02101, EC 2.1.1.45). Catalysed by thymidylate synthase: SD196_01630.
  Dihydrofolate <=> Tetrahydrofolate. Tetrahydrofolate + NAD+ <=> Dihydrofolate + NADH + H+ (R00936, EC 1.5.1.3). Catalysed by dihydrofolate reductase: SD196_25610; dihydromonapterin reductase / dihydrofolate reductase: folM (SD196_22040).
  Dihydrofolate <=> Tetrahydrofolate. Tetrahydrofolate + NADP+ <=> Dihydrofolate + NADPH + H+ (R00939, EC 1.5.1.3). Catalysed by dihydrofolate reductase: SD196_25610; dihydromonapterin reductase / dihydrofolate reductase: folM.
  5,10-Methylenetetrahydrofolate => 5-Methyltetrahydrofolate. 5-Methyltetrahydrofolate + NAD+ <=> 5,10-Methylenetetrahydrofolate + NADH + H+ (R07168, EC 1.5.1.54). Catalysed by methylenetetrahydrofolate reductase (NADH): metF (SD196_25040).
  5,10-Methenyltetrahydrofolate => Folinic acid. Folinic acid <=> 5,10-Methenyltetrahydrofolate + H2O (R02300, EC 2.1.2.10). Catalysed by glycine cleavage system T protein (aminomethyltransferase): gcvT.
  Folinic acid => 5,10-Methenyltetrahydrofolate. ATP + Folinic acid + H+ <=> ADP + Orthophosphate + 5,10-Methenyltetrahydrofolate (R02301, EC 6.3.3.2). Catalysed by 5-formyltetrahydrofolate cyclo-ligase: SD196_01530.
  5,10-Methenyltetrahydrofolate => Tetrahydrofolate. 5'-Phosphoribosylglycinamide + 5,10-Methenyltetrahydrofolate + H2O <=> 5'-Phosphoribosyl-N-formylglycinamide + Tetrahydrofolate (R04326, EC 2.1.2.2). Catalysed by phosphoribosylglycinamide formyltransferase 1: purN (SD196_07670).
  10-Formyltetrahydrofolate => Tetrahydrofolate. 10-Formyltetrahydrofolate + H2O <=> Formate + Tetrahydrofolate (R00944, EC 3.5.1.10). Catalysed by formyltetrahydrofolate deformylase: purU (SD196_22360), SD196_26880.
  10-Formyltetrahydrofolate <=> Tetrahydrofolate. 10-Formyltetrahydrofolate + 5'-Phosphoribosylglycinamide <=> Tetrahydrofolate + 5'-Phosphoribosyl-N-formylglycinamide (R04325, EC 2.1.2.2). Catalysed by phosphoribosylglycinamide formyltransferase 1: purN.
  10-Formyltetrahydrofolate <=> Tetrahydrofolate. 10-Formyltetrahydrofolate + 1-(5'-Phosphoribosyl)-5-amino-4-imidazolecarboxamide <=> Tetrahydrofolate + 1-(5'-Phosphoribosyl)-5-formamido-4-imidazolecarboxamide (R04560, EC 2.1.2.3). Catalysed by phosphoribosylaminoimidazolecarboxamide formyltransferase / IMP cyclohydrolase: purH (SD196_24025).
  Folate => Tetrahydrofolate. Tetrahydrofolate + 2 NAD+ <=> Folate + 2 NADH + 2 H+ (R00937, EC 1.5.1.3). Catalysed by dihydrofolate reductase: SD196_25610.
  Folate => Tetrahydrofolate. Tetrahydrofolate + 2 NADP+ <=> Folate + 2 NADPH + 2 H+ (R00940, EC 1.5.1.3). Catalysed by dihydrofolate reductase: SD196_25610.
  Folate <=> Dihydrofolate. Dihydrofolate + NAD+ <=> Folate + NADH + H+ (R02235, EC 1.5.1.3). Catalysed by dihydrofolate reductase: SD196_25610.
  Folate <=> Dihydrofolate. Dihydrofolate + NADP+ <=> Folate + NADPH + H+ (R02236, EC 1.5.1.3). Catalysed by dihydrofolate reductase: SD196_25610.

Other genes on the map:
  gcvP (SD196_01595): (GenBank) aminomethyl-transferring glycine dehydrogenase [K00281; EC 1.4.4.2]
  gcvP (SD196_13215): (GenBank) aminomethyl-transferring glycine dehydrogenase [K00281; EC 1.4.4.2]
  lpdA (SD196_11630): (GenBank) dihydrolipoyl dehydrogenase [K00382; EC 1.8.1.4]
  lpdA (SD196_15735): (GenBank) dihydrolipoyl dehydrogenase [K00382; EC 1.8.1.4]
  lpdA (SD196_16605): (GenBank) dihydrolipoyl dehydrogenase [K00382; EC 1.8.1.4]
  gcvH (SD196_01590): (GenBank) glycine cleavage system protein GcvH [K02437]
  gcvH (SD196_13220): (GenBank) glycine cleavage system protein GcvH [K02437]
  SD196_23790: glycine cleavage system protein H [K02437]

Modules complete in this genome:
  Cysteine biosynthesis, homocysteine + serine => cysteine (M00338)
  Betaine biosynthesis, choline => betaine (M00555)
  Glycine cleavage system (M00621)
